# Sulfur metabolism - Aminobacter sp. MDW-2
KEGG pathway amiw00920
Organism: Aminobacter sp. MDW-2 (Prokaryotes > Bacteria > Alphaproteobacteria > Aminobacter)
Genes are placed on KEGG's reference pathway by orthology. The organism may not use every step.
Only part of this genome's gene assignments is listed here.
Class: Metabolism > Energy metabolism

Reactions
* Sulfate <=> Adenylyl sulfate. ATP + Sulfate <=> Diphosphate + Adenylyl sulfate (R00529, EC 2.7.7.4). Catalysed by bifunctional enzyme CysN/CysC: cysN (H5P29_24645); sulfate adenylyltransferase subunit 2: cysD (H5P29_24650).
* Adenylyl sulfate => 3'-Phosphoadenylyl sulfate. ATP + Adenylyl sulfate <=> ADP + 3'-Phosphoadenylyl sulfate (R00509, EC 2.7.1.25). Catalysed by bifunctional enzyme CysN/CysC: cysN.
* L-Serine => O-Acetyl-L-serine. L-Serine + Acetyl-CoA <=> O-Acetyl-L-serine + CoA (R00586, EC 2.3.1.30). Catalysed by serine O-acetyltransferase: cysE (H5P29_17050).
